One subsystem of lane122s000607_bin.2.p (franciscozorrilla/soil_auxo), a genome-scale metabolic model of an organism or community that the file does not name: 5 reactions and 1 gene.
The model file names no subsystems; reactions are grouped by the subsystem or pathway that their identifiers have in BiGG, VMH, KEGG or MetaCyc, so a group may be only a fragment of its pathway.

1. 4-hydroxybenzoate--coenzyme A ligase, EC 6.2.1.27
   4-Hydroxybenzoate + ATP + CoA => 4 hydroxybenoyl CoA + AMP + Diphosphate  (cytosol)
   Genes: NODE_399_length_1866_cov_2_074343_1

2. Succinyl:4-hydroxybenzoate CoA transferase
   4-Hydroxybenzoate + Succinyl-CoA <=> 4 hydroxybenoyl CoA + Succinate  (cytosol)

3. Benzoylsuccinyl-CoA thiolase
   CoA + 4 H+ + O-Succinylbenzoyl-CoA <=> Benzoyl-CoA + Succinyl-CoA  (cytosol)

4. Benzaldehyde dehydrogenase, EC 1.2.1.28, 1.2.1.29
   Benzaldehyde + H2O + NAD+ <=> Benzoate + 2 H+ + NADH  (cytosol)

5. Benzoate CoA ligase, EC 6.2.1.25
   ATP + Benzoate + CoA + 4 H+ => AMP + Benzoyl-CoA + Diphosphate  (cytosol)
   Genes: NODE_399_length_1866_cov_2_074343_1

Subsystem: Aromatic Compound degradation